Pathway: Metabolic pathways - Durio zibethinus (durian) (part 8 of 14)
KEGG pathway dzi01100
Organism: Durio zibethinus (durian) (Eukaryotes > Plants > Eudicots > Mallow family)
The steps and any description are KEGG's general ones. This genome's genes are matched to them by orthology.

[Phosphatidylethanolamine (PE) biosynthesis, PA => PS => PE (module M00093, partly present)]
Step 3: Phosphatidylserine <=> Phosphatidylethanolamine. Phosphatidylserine <=> Phosphatidylethanolamine + CO2 (R02055, EC 4.1.1.65). Catalysed by phosphatidylserine decarboxylase: 111289999, 111305316, 111309135.

[Glycogen degradation, glycogen => glucose-6P (module M00855, partly present)]
Step 1: Starch <=> D-Glucose 1-phosphate. Starch + Orthophosphate <=> Amylose + D-Glucose 1-phosphate (R02111, EC 2.4.1.1). Catalysed by glycogen phosphorylase: 111280900, 111292628, 111303714, 111316733, 111318278; 4-alpha-glucanotransferase: DPE1 (111292485), DPE2 (111293942).
Step 2: D-Glucose 1-phosphate <=> D-Glucose 6-phosphate (R08639, EC 5.4.2.2). Catalysed by phosphoglucomutase: 111282045, 111289821, 111310405, 111318069.

[Further reactions]
trans-Hex-2-enoyl-CoA <=> Hexanoyl-CoA. trans-Hex-2-enoyl-CoA + NADPH + H+ <=> Hexanoyl-CoA + NADP+ (R06985, EC 1.3.1.38). Catalysed by mitochondrial enoyl-[acyl-carrier protein] reductase / trans-2-enoyl-CoA reductase: 111285194.
trans-Oct-2-enoyl-CoA <=> Octanoyl-CoA. Octanoyl-CoA + NADP+ <=> trans-Oct-2-enoyl-CoA + NADPH + H+ (R03776, EC 1.3.1.38). Catalysed by mitochondrial enoyl-[acyl-carrier protein] reductase / trans-2-enoyl-CoA reductase: 111285194.
trans-Dec-2-enoyl-CoA <=> Decanoyl-CoA. Decanoyl-CoA + NADP+ <=> trans-Dec-2-enoyl-CoA + NADPH + H+ (R04753, EC 1.3.1.38). Catalysed by mitochondrial enoyl-[acyl-carrier protein] reductase / trans-2-enoyl-CoA reductase: 111285194.
2-trans-Dodecenoyl-CoA <=> Lauroyl-CoA. Lauroyl-CoA + NADP+ <=> 2-trans-Dodecenoyl-CoA + NADPH + H+ (R03856, EC 1.3.1.38). Catalysed by mitochondrial enoyl-[acyl-carrier protein] reductase / trans-2-enoyl-CoA reductase: 111285194.
trans-Tetradec-2-enoyl-CoA <=> Tetradecanoyl-CoA. Tetradecanoyl-CoA + NADP+ <=> trans-Tetradec-2-enoyl-CoA + NADPH + H+ (R03989, EC 1.3.1.38). Catalysed by mitochondrial enoyl-[acyl-carrier protein] reductase / trans-2-enoyl-CoA reductase: 111285194.
trans-Hexadec-2-enoyl-CoA <=> Palmitoyl-CoA. Palmitoyl-CoA + NADP+ <=> trans-Hexadec-2-enoyl-CoA + NADPH + H+ (R01278, EC 1.3.1.38). Catalysed by mitochondrial enoyl-[acyl-carrier protein] reductase / trans-2-enoyl-CoA reductase: 111285194.
Zymosterol <=> Fecosterol. S-Adenosyl-L-methionine + Zymosterol <=> S-Adenosyl-L-homocysteine + Fecosterol (R04427, EC 2.1.1.41). Catalysed by sterol 24-C-methyltransferase: 111305861, 111313689.
Succinate semialdehyde <=> 4-Hydroxybutanoic acid. 4-Hydroxybutanoic acid + NADP+ <=> Succinate semialdehyde + H+ + NADPH (R09281, EC 1.1.1.-). Catalysed by glyoxylate/succinic semialdehyde reductase: 111281325, 111305509, 111314477.
Vindoline + Catharanthine <=> 3',4'-Anhydrovinblastine (R05858). Catalysed by peroxidase PRX1: 111315014.
Citrate <=> Acetyl-CoA. ATP + Citrate + CoA <=> ADP + Orthophosphate + Acetyl-CoA + Oxaloacetate (R00352, EC 2.3.3.8). Catalysed by ATP citrate (pro-S)-lyase: ACLA-3 (111277414), 111279162, 111281987, 111288347, 111293375, 111302011, 111306932, 111307390.
2-Oxoglutarate <=> L-Glutamate. L-Glutamate + NADP+ + H2O <=> 2-Oxoglutarate + Ammonia + NADPH + H+ (R00248, EC 1.4.1.3, 1.4.1.4). Catalysed by glutamate dehydrogenase (NAD(P)+): 111277247, 111285469, 111290328, 111297123, 111314379; glutamate dehydrogenase (NADP+): 111274606, 111278968.
Isopentenyl phosphate <=> Isopentenyl diphosphate. ATP + Isopentenyl phosphate <=> ADP + Isopentenyl diphosphate (R10093, EC 2.7.4.26). Catalysed by isopentenyl phosphate kinase: 111281867.
(S)-2,3-Epoxysqualene <=> beta-Amyrin (R06469, EC 5.4.99.39). Catalysed by beta-amyrin synthase: 111280380, 111280462.
beta-Amyrin <=> Oleanolic acid. beta-Amyrin + 3 Oxygen + 3 [Reduced NADPH---hemoprotein reductase] <=> Oleanolic acid + 3 [Oxidized NADPH---hemoprotein reductase] + 4 H2O (R10924, EC 1.14.14.126). Catalysed by beta-amyrin 28-monooxygenase: 111274103, 111275451, 111278006, 111278701, 111280632, 111280689, 111280756, 111281159, 111301786.
Delta1-Piperideine-2-carboxylate <=> L-Pipecolate. L-Pipecolate + NADP+ <=> Delta1-Piperideine-2-carboxylate + NADPH + H+ (R02203, EC 1.5.1.1). Catalysed by 1-piperideine-2-carboxylate/1-pyrroline-2-carboxylate reductase [NAD(P)H]: 111289549.
2-Oxoadipate <=> (R)-2-Hydroxyglutarate. 2-Oxoadipate + Oxygen <=> (R)-2-Hydroxyglutarate + CO2 (R13011, EC 1.13.11.93). Catalysed by 2-oxoadipate dioxygenase/decarboxylase: 111282733.
Dodecanoyl-[acyl-carrier protein] <=> Dodecanoic acid. Dodecanoyl-[acyl-carrier protein] + H2O <=> Acyl-carrier protein + Dodecanoic acid (R04014, EC 3.1.2.14, 3.1.2.21). Catalysed by fatty acyl-ACP thioesterase B: 111284999, 111290330, 111299072, 111303232, 111303822.
(+)-Pinoresinol <=> Lariciresinol. Lariciresinol + NADP+ <=> (+)-Pinoresinol + NADPH + H+ (R10225, EC 1.23.1.1). Catalysed by pinoresinol/lariciresinol reductase: 111286131, 111289303, 111304310.
Lariciresinol <=> Secoisolariciresinol. Secoisolariciresinol + NADP+ <=> Lariciresinol + NADPH + H+ (R10226, EC 1.23.1.2). Catalysed by pinoresinol/lariciresinol reductase: 111286131, 111289303, 111304310.
Xylitol <=> D-Xylulose. Xylitol + NAD+ <=> D-Xylulose + NADH + H+ (R01896, EC 1.1.1.14). Catalysed by L-iditol 2-dehydrogenase: 111290407, 111291228.
D-Xylulose <=> D-Xylulose 5-phosphate. ATP + D-Xylulose <=> ADP + D-Xylulose 5-phosphate (R01639, EC 2.7.1.17). Catalysed by xylulokinase: 111281709, 111312507.
(GlcNAc)3 (Man)5 (Asn)1 <=> (GlcNAc)3 (Man)3 (Asn)1. G00013 + 2 H2O <=> G00014 + 2 alpha-D-Mannose (R05984, EC 3.2.1.114). Catalysed by alpha-mannosidase II: 111291640, 111316658.
(GlcNAc)3 (Man)3 (Asn)1 <=> (GlcNAc)4 (Man)3 (Asn)1. UDP-N-acetyl-D-glucosamine + G00014 <=> UDP + G00015 (R05985, EC 2.4.1.143). Catalysed by alpha-1,6-mannosyl-glycoprotein beta-1,2-N-acetylglucosaminyltransferase: 111283644, 111305541.
(GlcNAc)4 (Man)3 (Asn)1 <=> (GlcNAc)5 (Man)3 (Asn)1. UDP-N-acetyl-D-glucosamine + G00015 <=> UDP + G00019 (R05986, EC 2.4.1.144). Catalysed by beta-1,4-mannosyl-glycoprotein beta-1,4-N-acetylglucosaminyltransferase: 111282529, 111286196, 111287868, 111293045, 111299560, 111316615, 111317910.
Heparan sulfate <=> (GlcA)2 (GlcN)1 (GlcNAc)1 (LIdoA)1 (S)4. Heparan sulfate + H2O <=> Heparan sulfate + G13034 (R07811, EC 3.2.1.166). Catalysed by heparanase: GUS2 (111284000), 111284616, 111285922, 111289766, 111299019, 111300444, 111309868.
(GlcA)2 (GlcN)1 (GlcNAc)1 (S)2 <=> (GlcA)2 (GlcNAc)2 (S)2. Acetyl-CoA + G13037 <=> CoA + G13038 (R07815, EC 2.3.1.78). Catalysed by heparan-alpha-glucosaminide N-acetyltransferase: 111277323, 111283736, 111291926, 111311020.
(GlcA)2 (GlcNAc)2 (S)2 <=> (GlcA)2 (GlcNAc)1 (S)2. G13038 + H2O <=> G13039 + N-Acetyl-D-glucosamine (R07816, EC 3.2.1.50). Catalysed by alpha-N-acetylglucosaminidase: 111291355, CYL1 (111313691).
5-Carboxy-2-pentenoyl-CoA <=> (3S)-3-Hydroxyadipyl-CoA. 5-Carboxy-2-pentenoyl-CoA + H2O <=> (3S)-3-Hydroxyadipyl-CoA (R06942, EC 4.2.1.17). Catalysed by enoyl-CoA hydratase: ECHIA.
(3S)-3-Hydroxyadipyl-CoA <=> 3-Oxoadipyl-CoA. (3S)-3-Hydroxyadipyl-CoA + NAD+ <=> 3-Oxoadipyl-CoA + NADH + H+ (R06941, EC 1.1.1.157). Catalysed by 3-hydroxybutyryl-CoA dehydrogenase: 111288261.
(2S,3R)-3-Hydroxybutane-1,2,3-tricarboxylate <=> Succinate. (2S,3R)-3-Hydroxybutane-1,2,3-tricarboxylate <=> Pyruvate + Succinate (R00409, EC 4.1.3.30). Catalysed by isocitrate/methylisocitrate lyase: 111317563.
Oxaloacetate <=> Phosphoenolpyruvate. ATP + Oxaloacetate <=> ADP + Phosphoenolpyruvate + CO2 (R00341, EC 4.1.1.49). Catalysed by phosphoenolpyruvate carboxykinase (ATP): 111292953, 111299901, 111299902, 111301034, 111312493.
N-Acetyl-L-citrulline <=> L-Citrulline. N-Acetyl-L-citrulline + H2O <=> Acetate + L-Citrulline (R09107, EC 3.5.1.16). Catalysed by acetylornithine deacetylase: 111289449, 111304759.
Indoleglycerol phosphate <=> Indole. Indoleglycerol phosphate <=> Indole + D-Glyceraldehyde 3-phosphate (R02340, EC 4.2.1.20). Catalysed by tryptophan synthase alpha chain: 111306105; tryptophan synthase beta chain: 111275699, 111281337, 111287933; tryptophan synthase beta chain: TSBTYPE2.
Acetate <=> Acetyl-CoA. ATP + Acetate + CoA <=> AMP + Diphosphate + Acetyl-CoA (R00235, EC 6.2.1.1). Catalysed by acetyl-CoA synthetase: 111295061, 111310067; acetate/butyrate---CoA ligase: 111279596, AAE7 (111306910).
5,10-Methylenetetrahydrofolate <=> 5-Methyltetrahydrofolate. 5-Methyltetrahydrofolate + NAD+ <=> 5,10-Methylenetetrahydrofolate + NADH + H+ (R07168, EC 1.5.1.54). Catalysed by methylenetetrahydrofolate reductase (NADH): 111279779, 111288297, 111307837.
2-Oxo-3-hydroxy-4-phosphobutanoate <=> O-Phospho-4-hydroxy-L-threonine. O-Phospho-4-hydroxy-L-threonine + 2-Oxoglutarate <=> 2-Oxo-3-hydroxy-4-phosphobutanoate + L-Glutamate (R05085, EC 2.6.1.52). Catalysed by phosphoserine aminotransferase: 111293490, 111317280.
Pyridoxine phosphate <=> Pyridoxal phosphate. Pyridoxine phosphate + Oxygen <=> Hydrogen peroxide + Pyridoxal phosphate (R00278, EC 1.4.3.5). Catalysed by pyridoxamine 5'-phosphate oxidase: 111313963.
D-Glyceraldehyde 3-phosphate <=> 3-Phospho-D-glycerate. D-Glyceraldehyde 3-phosphate + NADP+ + H2O <=> 3-Phospho-D-glycerate + NADPH + H+ (R01058, EC 1.2.1.9). Catalysed by glyceraldehyde-3-phosphate dehydrogenase (NADP+): 111285092, 111285241, 111304084.
2-trans,6-trans-Farnesal <=> Farnesoic acid. 2-trans,6-trans-Farnesal + NAD+ + H2O <=> Farnesoic acid + NADH + H+ (R08146, EC 1.2.1.3). Catalysed by aldehyde dehydrogenase (NAD+): 111279172, 111283062, 111287532, 111287719, 111289111, 111289911, 111291759, 111298298, 111299735, 111303999, 111306928, 111315650, ALDH3F1, 111317858.
Carbamoyl phosphate <=> N-Carbamoyl-L-aspartate. Carbamoyl phosphate + L-Aspartate <=> Orthophosphate + N-Carbamoyl-L-aspartate (R01397, EC 2.1.3.2). Catalysed by aspartate carbamoyltransferase catalytic subunit: 111275653.
N-Carbamoyl-L-aspartate <=> (S)-Dihydroorotate. (S)-Dihydroorotate + H2O <=> N-Carbamoyl-L-aspartate (R01993, EC 3.5.2.3). Catalysed by dihydroorotase: 111292665, 111316795.
(S)-Dihydroorotate <=> Orotate. (S)-Dihydroorotate + Quinone <=> Orotate + Hydroquinone (R01868, EC 1.3.5.2). Catalysed by dihydroorotate dehydrogenase: 111282924, 111298629, 111309207.
Orotate + 5-Phospho-alpha-D-ribose 1-diphosphate <=> Orotidine 5'-phosphate. Orotidine 5'-phosphate + Diphosphate <=> Orotate + 5-Phospho-alpha-D-ribose 1-diphosphate (R01870, EC 2.4.2.10). Catalysed by uridine monophosphate synthetase: 111276502, 111287682.
Orotidine 5'-phosphate <=> UMP. Orotidine 5'-phosphate <=> UMP + CO2 (R00965, EC 4.1.1.23). Catalysed by uridine monophosphate synthetase: 111276502, 111287682.
Starch <=> Maltodextrin. Starch + n H2O <=> (n+1) Maltodextrin (R11261, EC 3.2.1.68). Catalysed by isoamylase: ISA1 (111286225), 111305172, ISA3 (111312424), 111314210.
L-Threonine <=> 2-Oxobutanoate. L-Threonine <=> 2-Oxobutanoate + Ammonia (R00996, EC 4.3.1.19). Catalysed by threonine dehydratase: 111295903, 111311778.
L-Tyrosine <=> Tyramine. L-Tyrosine <=> Tyramine + CO2 (R00736, EC 4.1.1.28). Catalysed by aromatic-L-amino-acid/L-tryptophan decarboxylase: 111282679, 111286961, 111294646, 111297134, AAS, 111306300, 111306301, 111306582, 111308429.
(2R)-3-Sulfolactate <=> 3-Sulfopyruvate. (2R)-3-Sulfolactate + NAD+ <=> 3-Sulfopyruvate + NADH + H+ (R07136, EC 1.1.1.37). Catalysed by malate dehydrogenase: 111279212, 111292056, 111305891, 111306718; malate dehydrogenase: 111274989, 111283663, MDH, 111293205, 111301719, 111308638, 111312527.
O-Phospho-L-homoserine <=> L-Threonine. O-Phospho-L-homoserine + H2O <=> L-Threonine + Orthophosphate (R01466, EC 4.2.3.1). Catalysed by threonine synthase: 111274666, 111285020, 111299173.
8-Amino-7-(carboxyamino)nonanoate <=> Dethiobiotin. 8-Amino-7-(carboxyamino)nonanoate + ATP <=> Dethiobiotin + ADP + Orthophosphate (R12934, EC 6.3.3.3). Catalysed by bifunctional dethiobiotin synthetase / spermidine---8-amino-7-oxononanoate transaminase: BIO1.
Formononetin <=> 2'-Hydroxyformononetin. Formononetin + [Reduced NADPH---hemoprotein reductase] + Oxygen <=> 2'-Hydroxyformononetin + [Oxidized NADPH---hemoprotein reductase] + H2O (R06560, EC 1.14.14.89, 1.14.14.90). Catalysed by isoflavone/4'-methoxyisoflavone 2'-hydroxylase: 111282012, 111282131, 111282224, 111282978, 111283036, 111283932, 111308417.
N-Acetyl-alpha-D-galactosamine 1-phosphate <=> UDP-N-acetyl-D-galactosamine. UTP + N-Acetyl-alpha-D-galactosamine 1-phosphate <=> Diphosphate + UDP-N-acetyl-D-galactosamine (R10183, EC 2.7.7.83). Catalysed by UDP-N-acetylglucosamine/UDP-N-acetylgalactosamine diphosphorylase: GLCNAC1PUT2, 111308524.
Testosterone <=> Dihydrotestosterone. Dihydrotestosterone + NADP+ <=> Testosterone + NADPH + H+ (R02497, EC 1.3.1.22). Catalysed by 3-oxo-5-alpha-steroid 4-dehydrogenase 3 / polyprenol reductase: 111282724, 111293122, 111300810.
1D-myo-Inositol 1,3,4,5-tetrakisphosphate <=> 1D-myo-Inositol 1,3,4-trisphosphate. 1D-myo-Inositol 1,3,4,5-tetrakisphosphate + H2O <=> 1D-myo-Inositol 1,3,4-trisphosphate + Orthophosphate (R03430, EC 3.1.3.56). Catalysed by type I inositol polyphosphate 5-phosphatase IP5P1/2: 111276492.
1D-myo-Inositol 1,3,4-trisphosphate <=> D-myo-Inositol 3,4-bisphosphate. 1D-myo-Inositol 1,3,4-trisphosphate + H2O <=> D-myo-Inositol 3,4-bisphosphate + Orthophosphate (R03427, EC 3.1.3.57). Catalysed by 3'(2'), 5'-bisphosphate nucleotidase / inositol polyphosphate 1-phosphatase: 111300625, 111316055.
1D-myo-Inositol 3-phosphate <=> myo-Inositol. 1D-myo-Inositol 3-phosphate + H2O <=> myo-Inositol + Orthophosphate (R01187, EC 3.1.3.25). Catalysed by myo-inositol-1(or 4)-monophosphatase: IMPL1 (111274803); inositol-phosphate phosphatase / L-galactose 1-phosphate phosphatase: 111274054, 111278317; inositol-phosphate phosphatase / L-galactose 1-phosphate phosphatase / histidinol-phosphatase: IMPL2.
L-Arginine <=> Agmatine. L-Arginine <=> Agmatine + CO2 (R00566, EC 4.1.1.19). Catalysed by arginine decarboxylase: 111282050, 111297322, 111308806.
N4-Acetylaminobutanal <=> 4-Acetamidobutanoate. N4-Acetylaminobutanal + NAD+ + H2O <=> 4-Acetamidobutanoate + NADH + H+ (R05050, EC 1.2.1.3). Catalysed by aldehyde dehydrogenase (NAD+): 111279172, 111283062, 111287532, 111287719, 111289111, 111289911, 111291759, 111298298, 111299735, 111303999, 111306928, 111315650, ALDH3F1, 111317858; aldehyde dehydrogenase family 7 member A1: 111274705, 111281212.
5-Hydroxy-L-tryptophan <=> Serotonin. 5-Hydroxy-L-tryptophan <=> Serotonin + CO2 (R02701, EC 4.1.1.28). Catalysed by aromatic-L-amino-acid/L-tryptophan decarboxylase: 111282679, 111286961, 111294646, 111297134, AAS, 111306300, 111306301, 111306582, 111308429.
3,4-Dihydroxy-L-phenylalanine <=> Dopamine. 3,4-Dihydroxy-L-phenylalanine <=> Dopamine + CO2 (R02080, EC 4.1.1.28). Catalysed by aromatic-L-amino-acid/L-tryptophan decarboxylase: 111282679, 111286961, 111294646, 111297134, AAS, 111306300, 111306301, 111306582, 111308429.
Adenylyl sulfate <=> 3'-Phosphoadenylyl sulfate. ATP + Adenylyl sulfate <=> ADP + 3'-Phosphoadenylyl sulfate (R00509, EC 2.7.1.25). Catalysed by adenylylsulfate kinase: 111277904, 111277909, 111292062, 111294109, 111296333, 111299934; 3'-phosphoadenosine 5'-phosphosulfate synthase: 111279607, 111280068, 111291650, 111312800.
2,5-Dioxopentanoate <=> 2-Oxoglutarate. 2,5-Dioxopentanoate + NADP+ + H2O <=> 2-Oxoglutarate + NADPH + H+ (R00264, EC 1.2.1.3). Catalysed by aldehyde dehydrogenase (NAD+): 111279172, 111283062, 111287532, 111287719, 111289111, 111289911, 111291759, 111298298, 111299735, 111303999, 111306928, 111315650, ALDH3F1, 111317858.
GMP <=> Guanosine. GMP + H2O <=> Guanosine + Orthophosphate (R01227, EC 3.1.3.5). Catalysed by 5'/3'-nucleotidase: 111274648, 111278988, 111280009, 111280922, 111286743, 111300369.
C22970 <=> C22971. C22970 + H2O <=> C22971 + Hexadecanoic acid (R13398, EC 3.-.-.-). Catalysed by GPI inositol-deacylase: 111299544.
Canthaxanthin <=> Phoenicoxanthin. Canthaxanthin + 2 Reduced ferredoxin + H+ + Oxygen <=> Phoenicoxanthin + 2 Oxidized ferredoxin + H2O (R07568, EC 1.14.15.24). Catalysed by beta-carotene 3-hydroxylase: 111280864, 111287079, 111289844, 111316378.
Phoenicoxanthin <=> Astaxanthin. Phoenicoxanthin + 2 Reduced ferredoxin + H+ + Oxygen <=> Astaxanthin + 2 Oxidized ferredoxin + H2O (R07572, EC 1.14.15.24). Catalysed by beta-carotene 3-hydroxylase: 111280864, 111287079, 111289844, 111316378.
L-Arogenate <=> L-Tyrosine. L-Arogenate + NADP+ <=> L-Tyrosine + CO2 + NADPH + H+ (R00733, EC 1.3.1.78). Catalysed by arogenate dehydrogenase (NADP+), plant: 111274419, 111284814, 111285339.
alpha-D-Glucose 6-phosphate <=> D-Glucose 1-phosphate. D-Glucose 1-phosphate <=> alpha-D-Glucose 6-phosphate (R00959, EC 5.4.2.2). Catalysed by phosphoglucomutase: 111282045, 111289821, 111310405, 111318069.
Phosphatidyl-N-methylethanolamine <=> Phosphatidyl-N-dimethylethanolamine. S-Adenosyl-L-methionine + Phosphatidyl-N-methylethanolamine <=> S-Adenosyl-L-homocysteine + Phosphatidyl-N-dimethylethanolamine (R03424, EC 2.1.1.71). Catalysed by phosphatidyl-N-methylethanolamine N-methyltransferase: PLMT (111318507).
Phosphatidyl-N-dimethylethanolamine <=> Phosphatidylcholine. S-Adenosyl-L-methionine + Phosphatidyl-N-dimethylethanolamine <=> S-Adenosyl-L-homocysteine + Phosphatidylcholine (R01320, EC 2.1.1.71). Catalysed by phosphatidyl-N-methylethanolamine N-methyltransferase: PLMT.
L-Glutamate 5-semialdehyde <=> L-Glutamate. L-Glutamate 5-semialdehyde + NADP+ + H2O <=> L-Glutamate + NADPH + H+ (R13148, EC 1.2.1.88). Catalysed by 1-pyrroline-5-carboxylate dehydrogenase: ALDH12A1 (111289330).
UDP-glucose <=> UDP-6-sulfoquinovose. UDP-glucose + Sulfite <=> UDP-6-sulfoquinovose + H2O (R05775, EC 3.13.1.1). Catalysed by UDP-sulfoquinovose synthase: 111299264, 111302985.
N-Acetyl-D-glucosamine <=> N-Acetyl-D-glucosamine 6-phosphate. ATP + N-Acetyl-D-glucosamine <=> ADP + N-Acetyl-D-glucosamine 6-phosphate (R01201, EC 2.7.1.59). Catalysed by N-acetylglucosamine kinase: 111292115, 111316764.
D-Mannose <=> D-Mannose 6-phosphate. ATP + D-Mannose <=> ADP + D-Mannose 6-phosphate (R01326, EC 2.7.1.1). Catalysed by hexokinase: 111274573, 111278957, 111281155, 111284200, 111288087, 111290828, 111303165, 111303503, 111303941, 111306499, HKL3.
Lactosylceramide <=> Globotriaosylceramide. UDP-D-galactose + Lactosylceramide <=> UDP + Globotriaosylceramide (R05960, EC 2.4.1.228). Catalysed by lactosylceramide 4-alpha-galactosyltransferase: 111278196, 111294934, 111295564, 111297022, 111297857, 111311124, 111311125, 111318753.
UDP-glucuronate <=> UDP-D-galacturonate (R01385, EC 5.1.3.6). Catalysed by UDP-glucuronate 4-epimerase: 111277356, 111279669, 111286292, 111288324, 111290856, 111298960, 111303394, 111304610, 111304611, 111307836, 111313783.
Hexadecanoic acid <=> Palmitoyl-CoA. ATP + Hexadecanoic acid + CoA <=> AMP + Palmitoyl-CoA + Diphosphate (R01280, EC 6.2.1.3). Catalysed by long-chain-fatty-acid---CoA ligase: 111278905, 111280076, 111280201, 111282689, 111283275, 111287570, 111290865, 111294441, 111295835, 111298208, 111298430, 111304979, 111307302, 111312301, 111314052, 111315633.
Ubiquinone + NADH + H+ => Ubiquinol + NAD+. Ubiquinone + NADH + H+ + 4 H+ <=> Ubiquinol + NAD+ + 4 H+ (R11945, EC 7.1.1.2). Catalysed by NADH dehydrogenase (ubiquinone) Fe-S protein 1: 111305806, 111314688; NADH dehydrogenase (ubiquinone) Fe-S protein 7: 111284488, 111299281, 111304109; NADH dehydrogenase (ubiquinone) Fe-S protein 8: 111296776, 111308861; NADH dehydrogenase (ubiquinone) flavoprotein 1: 111282492, 111287576, 111317979; NADH dehydrogenase (ubiquinone) flavoprotein 2: 111283282, 111305247, 111314280; NAD(P)H-quinone oxidoreductase subunit 1: ndhA (36165441); NAD(P)H-quinone oxidoreductase subunit 2: ndhB (36165400), ndhB (36165403); NAD(P)H-quinone oxidoreductase subunit 3: ndhC (36165458); NAD(P)H-quinone oxidoreductase subunit 4: ndhD (36165429); NAD(P)H-quinone oxidoreductase subunit 4L: ndhE (36165383); NAD(P)H-quinone oxidoreductase subunit 5: ndhF (36165446); NAD(P)H-quinone oxidoreductase subunit 6: ndhG (36165412); NAD(P)H-quinone oxidoreductase subunit H: ndhH (36165485); NAD(P)H-quinone oxidoreductase subunit I: ndhI (36165489); NAD(P)H-quinone oxidoreductase subunit J: 111280954, ndhJ (36165392); NAD(P)H-quinone oxidoreductase subunit K: ndhK (36165397).
Ubiquinone + Succinate <=> Ubiquinol + Fumarate (R13223, EC 1.3.5.1). Catalysed by succinate dehydrogenase (ubiquinone) flavoprotein subunit: 111291933, 111300044, 111317178; succinate dehydrogenase (ubiquinone) iron-sulfur subunit: 111292406, SDH2-2.
D-Ribose 5-phosphate <=> 5-Phospho-alpha-D-ribose 1-diphosphate. ATP + D-Ribose 5-phosphate <=> AMP + 5-Phospho-alpha-D-ribose 1-diphosphate (R01049, EC 2.7.6.1). Catalysed by ribose-phosphate pyrophosphokinase: 111276590, 111290821, 111293957, 111304886.
(Glc)3 (GlcNAc)2 (Man)9 (PP-Dol)1 + Protein asparagine <=> Dolichyl diphosphate + (Glc)3 (GlcNAc)2 (Man)9 (Asn)1. Protein asparagine + G00008 <=> Dolichyl diphosphate + G00009 (R05976, EC 2.4.99.18). Catalysed by dolichyl-diphosphooligosaccharide---protein glycosyltransferase: 111284755, 111295690, 111299120, 111303175; dolichyl-diphosphooligosaccharide---protein glycosyltransferase subunit 1 (ribophorin I): 111312930.
ADP + Orthophosphate <=> ATP + H2O. ATP + H2O <=> ADP + Orthophosphate (R00086, EC 3.6.1.15, 3.6.1.5). Catalysed by apyrase: 111287650, 111318343; nucleoside-triphosphatase: 111292649; apyrase: 111277090, 111294171, 111295974.
Plastoquinol + Oxidized plastocyanin => Plastoquinone + Reduced plastocyanin. Plastoquinol + 2 Oxidized plastocyanin + 2 H+ <=> Plastoquinone + 2 Reduced plastocyanin + 4 H+ (R03817, EC 7.1.1.6). Catalysed by cytochrome b6-f complex iron-sulfur subunit: 111282552, 111298614, 111308428.
Plastoquinone + H2O => Plastoquinol + Oxygen. 2 H2O + 2 Plastoquinone + 4 hn <=> Oxygen + 2 Plastoquinol (R09503, EC 1.10.3.9). Catalysed by photosystem II P680 reaction center D1 protein: psbA (36165471); photosystem II P680 reaction center D2 protein: psbD (36165432).
Reduced plastocyanin + Oxidized ferredoxin => Oxidized plastocyanin + Reduced ferredoxin. Reduced plastocyanin + Oxidized ferredoxin + hn <=> Oxidized plastocyanin + Reduced ferredoxin (R09542, EC 1.97.1.12). Catalysed by photosystem I P700 chlorophyll a apoprotein A1: psaA (36165459); photosystem I P700 chlorophyll a apoprotein A2: psaB (36165467); photosystem I iron-sulfur center: psaC (36165461).
D-Ribose 5-phosphate + D-Glyceraldehyde 3-phosphate + L-Glutamine <=> Pyridoxal phosphate. D-Ribose 5-phosphate + D-Glyceraldehyde 3-phosphate + L-Glutamine <=> Pyridoxal phosphate + L-Glutamate + 3 H2O + Orthophosphate (R10089, EC 4.3.3.6). Catalysed by pyridoxal 5'-phosphate synthase pdxS subunit: 111278930, 111295509, 111296089, 111312048; pyridoxal 5'-phosphate synthase pdxT subunit: 111302020, 111302035, 111303876.
L-Lysine <=> N6-(L-1,3-Dicarboxypropyl)-L-lysine. N6-(L-1,3-Dicarboxypropyl)-L-lysine + NADP+ + H2O <=> L-Lysine + 2-Oxoglutarate + NADPH + H+ (R00716, EC 1.5.1.8). Catalysed by alpha-aminoadipic semialdehyde synthase: 111285465, 111285563, 111303021.
N6-(L-1,3-Dicarboxypropyl)-L-lysine <=> L-2-Aminoadipate 6-semialdehyde. N6-(L-1,3-Dicarboxypropyl)-L-lysine + NAD+ + H2O <=> L-Glutamate + L-2-Aminoadipate 6-semialdehyde + NADH + H+ (R02313, EC 1.5.1.9). Catalysed by alpha-aminoadipic semialdehyde synthase: 111285465, 111285563, 111303021.
L-2-Aminoadipate 6-semialdehyde <=> L-2-Aminoadipate. L-2-Aminoadipate 6-semialdehyde + NAD+ + H2O <=> L-2-Aminoadipate + NADH + H+ (R03102, EC 1.2.1.31). Catalysed by aldehyde dehydrogenase family 7 member A1: 111274705, 111281212.
L-2-Aminoadipate 6-semialdehyde <=> L-2-Aminoadipate. L-2-Aminoadipate 6-semialdehyde + NADP+ + H2O <=> L-2-Aminoadipate + NADPH + H+ (R03103, EC 1.2.1.31). Catalysed by aldehyde dehydrogenase family 7 member A1: 111274705, 111281212.
2-Oxoadipate <=> Glutaryl-CoA. 2-Oxoadipate + CoA + NAD+ <=> Glutaryl-CoA + CO2 + NADH + H+ (R01933, EC 1.2.1.-). Catalysed by dihydrolipoyl dehydrogenase: 111280077, 111280178, 111306914, MTLPD2; 2-oxoglutarate dehydrogenase E2 component (dihydrolipoamide succinyltransferase): 111275208, 111275661, 111287310, 111288844, 111301589, 111301590.
Malonyl-[acyl-carrier protein] + Hexadecanoyl-[acp] <=> 3-Oxostearoyl-[acp]. Hexadecanoyl-[acp] + Malonyl-[acyl-carrier protein] <=> 3-Oxostearoyl-[acp] + Acyl-carrier protein + CO2 (R07762, EC 2.3.1.179). Catalysed by 3-oxoacyl-[acyl-carrier-protein] synthase II: 111274870, 111274873, 111280351, 111285686, 111290424, 111299211, 111303035, 111314535, 111315760.
3-Oxostearoyl-[acp] <=> (3R)-3-Hydroxyoctadecanoyl-[acyl-carrier protein]. 3-Oxostearoyl-[acp] + NADPH + H+ <=> (3R)-3-Hydroxyoctadecanoyl-[acyl-carrier protein] + NADP+ (R07763, EC 1.1.1.100). Catalysed by 3-oxoacyl-[acyl-carrier protein] reductase: 111282604, 111288313, 111288503, 111293696, 111293697, 111293698, 111294050, 111294051, 111317969.
(3R)-3-Hydroxyoctadecanoyl-[acyl-carrier protein] <=> (2E)-Octadecenoyl-[acp]. (3R)-3-Hydroxyoctadecanoyl-[acyl-carrier protein] <=> (2E)-Octadecenoyl-[acp] + H2O (R07764, EC 2.3.1.-, 4.2.1.-). Catalysed by 3-hydroxyacyl-[acyl-carrier-protein] dehydratase: 111299844, 111316953.
(2E)-Octadecenoyl-[acp] <=> Octadecanoyl-[acyl-carrier protein]. (2E)-Octadecenoyl-[acp] + NADH + H+ <=> Octadecanoyl-[acyl-carrier protein] + NAD+ (R07765, EC 1.3.1.9). Catalysed by enoyl-[acyl-carrier protein] reductase I: 111295635, MOD1, 111311569.
Octadecanoyl-[acyl-carrier protein] <=> Octadecanoic acid. Octadecanoyl-[acyl-carrier protein] + H2O <=> Acyl-carrier protein + Octadecanoic acid (R08163, EC 3.1.2.14). Catalysed by fatty acyl-ACP thioesterase A: 111283384, 111283778, 111314414.
Octanoyl-[acp] <=> Octanoic acid. Octanoyl-[acp] + H2O <=> Acyl-carrier protein + Octanoic acid (R08157, EC 3.1.2.21). Catalysed by fatty acyl-ACP thioesterase B: 111284999, 111290330, 111299072, 111303232, 111303822.
Decanoyl-[acp] <=> Decanoic acid. Decanoyl-[acp] + H2O <=> Acyl-carrier protein + Decanoic acid (R08158, EC 3.1.2.21). Catalysed by fatty acyl-ACP thioesterase B: 111284999, 111290330, 111299072, 111303232, 111303822.
Tetradecanoyl-[acp] <=> Tetradecanoic acid. Tetradecanoyl-[acp] + H2O <=> Acyl-carrier protein + Tetradecanoic acid (R08159, EC 3.1.2.14). Catalysed by fatty acyl-ACP thioesterase B: 111284999, 111290330, 111299072, 111303232, 111303822.
Hexadecanoyl-[acp] <=> Hexadecanoic acid. Hexadecanoyl-[acp] + H2O <=> Acyl-carrier protein + Hexadecanoic acid (R01706, EC 3.1.2.14). Catalysed by fatty acyl-ACP thioesterase B: 111284999, 111290330, 111299072, 111303232, 111303822.
Hexadecanoic acid <=> Palmitoyl-CoA. Palmitoyl-CoA + H2O <=> CoA + Hexadecanoic acid (R01274, EC 3.1.2.2, 3.1.2.22). Catalysed by acyl-coenzyme A thioesterase 1/2/4: 111304725, 111313860; palmitoyl-protein thioesterase: 111288133, 111289278, 111313741.
Palmitoyl-CoA + Retinol <=> CoA + Retinyl palmitate (R02367, EC 2.3.1.76). Catalysed by diacylglycerol O-acyltransferase 1: TAG1.
Retinol <=> Retinal. Retinol + NAD+ <=> Retinal + NADH + H+ (R02124, EC 1.1.1.1). Catalysed by alcohol dehydrogenase: 111279313, 111289665, 111294076; S-(hydroxymethyl)glutathione dehydrogenase / alcohol dehydrogenase: 111277743, 111277744, 111277745, 111299772, 111305357, 111311285, 111312881, 111314360, 111314939.
Links beta-Carotene and Zeaxanthin. beta-Carotene + 4 Reduced ferredoxin + 2 H+ + 2 Oxygen <=> Zeaxanthin + 4 Oxidized ferredoxin + 2 H2O (R09747, EC 1.14.15.24). Catalysed by beta-carotene 3-hydroxylase: 111280864, 111287079, 111289844, 111316378.
Links Retinol and Retinyl ester. Acyl-CoA + Retinol <=> CoA + Retinyl ester (R02366, EC 2.3.1.76). Catalysed by diacylglycerol O-acyltransferase 1: TAG1.
11-cis-Retinol <=> 11-cis-Retinyl palmitate. Palmitoyl-CoA + 11-cis-Retinol <=> CoA + 11-cis-Retinyl palmitate (R08381, EC 2.3.1.76). Catalysed by diacylglycerol O-acyltransferase 1: TAG1.
Retinol <=> Retinal. Retinol + NADP+ <=> Retinal + NADPH + H+ (R08379, EC 1.1.1.300). Catalysed by retinol dehydrogenase 12: 111297915, 111311923.
Hexadecanoic acid <=> 16-Hydroxypalmitate. Hexadecanoic acid + [Reduced NADPH---hemoprotein reductase] + Oxygen <=> 16-Hydroxypalmitate + [Oxidized NADPH---hemoprotein reductase] + H2O (R09451, EC 1.14.14.80). Catalysed by long-chain fatty acid omega-monooxygenase: CYP704B1 (111287089).
CoA <=> Acyl-carrier protein. CoA + Apo-[acyl-carrier protein] <=> Adenosine 3',5'-bisphosphate + Acyl-carrier protein (R01625, EC 2.7.8.-). Catalysed by 4'-phosphopantetheinyl transferase: 111296308.
Pantetheine 4'-phosphate <=> Dephospho-CoA. Dephospho-CoA + H2O <=> Pantetheine 4'-phosphate + AMP (R03036, EC 3.6.1.9). Catalysed by ectonucleotide pyrophosphatase/phosphodiesterase family member 1/3: 111284529, 111300869.
Hexadecanoyl-[acp] <=> Hexadecenoyl-[acyl-carrier protein]. Hexadecanoyl-[acp] + 2 Reduced ferredoxin + Oxygen + 2 H+ <=> Hexadecenoyl-[acyl-carrier protein] + 2 Oxidized ferredoxin + 2 H2O (R08161, EC 1.14.19.2). Catalysed by acyl-[acyl-carrier protein] desaturase: 111279287, 111279318, 111284142, 111287200, 111287575, 111294425, FTM1 (111298900), 111307683.
Hexadecenoyl-[acyl-carrier protein] <=> (9Z)-Hexadecenoic acid. Hexadecenoyl-[acyl-carrier protein] + H2O <=> Acyl-carrier protein + (9Z)-Hexadecenoic acid (R08162, EC 3.1.2.14). Catalysed by fatty acyl-ACP thioesterase A: 111283384, 111283778, 111314414.
Acetyl-CoA <=> Malonyl-CoA. Malonyl-CoA <=> Acetyl-CoA + CO2 (R00233, EC 4.1.1.9). Catalysed by malonyl-CoA decarboxylase: 111275223, 111278294.
